AGORA2 Erysipelatoclostridium nov ERR2221185: Propanoate metabolism
Organism: Erysipelatoclostridium nov ERR2221185
3 reactions and 10 genes.

reaction | equation | compartment | EC | gene rule | PMID
AACOAT: Acetoacetyl Coenzyme A:Acetate Coa-Transferase | Acetoacetate + ATP + Coenzyme A => Acetoacetyl-CoA + AMP + Diphosphate | cytosol | 6.2.1.16 | unknown gene and (ERR2221185.contigs.RAST.CDS.654 or ERR2221185.contigs.RAST.CDS.265 or ERR2221185.contigs.RAST.CDS.2327 or ERR2221185.contigs.RAST.CDS.154) | -
OBTFL: 2-Oxobutanoate formate lyase | 2-Oxobutanoate + Coenzyme A => Formate + Propanoyl-CoA | cytosol | 2.3.1.54 | ERR2221185.contigs.RAST.CDS.262 or ERR2221185.contigs.RAST.CDS.2106 or ERR2221185.contigs.RAST.CDS.2497 or ERR2221185.contigs.RAST.CDS.819 | -
PPAKr: Propionate kinase | ADP + Propanoyl phosphate <=> ATP + Propionate | cytosol | 2.7.2.1 | ERR2221185.contigs.RAST.CDS.1287 or ERR2221185.contigs.RAST.CDS.1618 | -

Genes: ERR2221185.contigs.RAST.CDS.654, ERR2221185.contigs.RAST.CDS.265, ERR2221185.contigs.RAST.CDS.2327, ERR2221185.contigs.RAST.CDS.154, ERR2221185.contigs.RAST.CDS.262, ERR2221185.contigs.RAST.CDS.2106, ERR2221185.contigs.RAST.CDS.2497, ERR2221185.contigs.RAST.CDS.819, ERR2221185.contigs.RAST.CDS.1287, ERR2221185.contigs.RAST.CDS.1618